One subsystem of IAI1 (AuReMe/MeneVal), a genome-scale metabolic model of an organism or community that the file does not name: 8 reactions and 12 genes.

1. bifunctional acetylornithine aminotransferase and succinyldiaminopimelate aminotransferase
   2-oxoglutarate + N-acetyl-L-ornithine <=> N-acetyl-L-glutamate 5-semialdehyde + L-glutamate  (cytosol)
   Genes: (ECIAI1_3498) or (ECIAI1_1809)

2. N-acetyl-gamma-glutamylphosphate reductase, NAD(P)-binding
   N-acetyl-L-glutamate 5-semialdehyde + NADP+ + phosphate <=> N-acetylglutamyl-phosphate + H+ + NADPH  (cytosol)
   Genes: ECIAI1_4166

3. acetylglutamate kinase
   N-acetyl-L-glutamate + ATP <=> N-acetylglutamyl-phosphate + ADP  (cytosol)
   Genes: ECIAI1_4167

4. fused acetylglutamate kinase homolog (inactive); amino acid N-acetyltransferase
   L-glutamate + acetyl-CoA <=> H+ + N-acetyl-L-glutamate + coenzyme A  (cytosol)
   Genes: ECIAI1_2926

5. carbamoyl phosphate synthetase small subunit, glutamine amidotransferase
   2 ATP + hydrogencarbonate + L-glutamine + H2O => L-glutamate + carbamoyl phosphate + 2 ADP + phosphate + 2 H+  (cytosol)
   Genes: (ECIAI1_0033) or (ECIAI1_0034)

6. ornithine carbamoyltransferase 1
   L-ornithine + carbamoyl phosphate <=> H+ + L-citrulline + phosphate  (cytosol)
   Genes: (ECIAI1_4485) or (ECIAI1_2990)

7. argininosuccinate synthetase
   L-aspartate + ATP + L-citrulline => H+ + L-arginino-succinate + diphosphate + AMP  (cytosol)
   Genes: ECIAI1_3321

8. argininosuccinate lyase
   L-arginino-succinate <=> fumarate + L-arginine  (cytosol)
   Genes: (ECIAI1_4249) or (ECIAI1_4168)

Genes: ECIAI1_4167, ECIAI1_3498, ECIAI1_1809, ECIAI1_4249, ECIAI1_4168, ECIAI1_3321, ECIAI1_0033, ECIAI1_0034, ECIAI1_4166, ECIAI1_2926, ECIAI1_4485, ECIAI1_2990

Subsystem: L-arginine biosynthesis II (acetyl cycle)